superpathway of adenosylcobalamin salvage from cobinamide I in an organism or community that the file does not name
Subsystem of output_pathwaytools_ec042 (PaulineGHG/aucomana), a genome-scale metabolic model of an organism or community that the file does not name. It holds 5 reactions and 4 genes.

1. bifunctional adenosylcobalamin biosynthesis protein [includes adenosylcobinamide kinase; adenosylcobinamide-phosphate guanylyltransferase]
   adenosylcobinamide + ATP -> H+ + adenosyl-cobinamide phosphate + ADP  (cytosol)
   Genes: EC042_2231

2. bifunctional adenosylcobalamin biosynthesis protein [includes adenosylcobinamide kinase; adenosylcobinamide-phosphate guanylyltransferase]
   H+ + adenosyl-cobinamide phosphate + GTP -> adenosylcobinamide-GDP + diphosphate  (cytosol)
   Genes: EC042_2231

3. cobalamin synthase
   adenosylcobinamide-GDP + α-ribazole 5'-phosphate -> adenosylcobalamin 5'-phosphate + GMP + H+  (cytosol)
   Genes: EC042_2230

4. alpha-ribazole phosphatase
   adenosylcobalamin 5'-phosphate + H2O -> adenosylcobalamin + phosphate  (cytosol)
   Genes: EC042_0673

5. Nicotinate-nucleotide--dimethylbenzimidazole phosphoribosyltransferase
   β-nicotinate D-ribonucleotide + 5,6-dimethylbenzimidazole -> α-ribazole 5'-phosphate + nicotinate + H+  (cytosol)
   Genes: EC042_2229

Genes: EC042_2230, EC042_2231, EC042_2229, EC042_0673